A KEGG organism pathway
Organism: Pseudomonas aeruginosa PA1 (Prokaryotes > Bacteria > other Gammaproteobacteria > Pseudomonas) (part 9 of 11)
The steps and any description are KEGG's general ones. This genome's genes are matched to them by orthology.

[Further reactions]
- Adenosine <=> Adenine. Adenosine + Orthophosphate <=> Adenine + alpha-D-Ribose 1-phosphate (R01561, EC 2.4.2.1). Catalysed by purine-nucleoside/S-methyl-5'-thioadenosine phosphorylase / adenosine deaminase: PA1S_18685, PA1S_24635; purine/pyrimidine-nucleoside phosphorylase: PA1S_18150.
- AMP <=> Adenine. AMP + Diphosphate <=> Adenine + 5-Phospho-alpha-D-ribose 1-diphosphate (R00190, EC 2.4.2.7). Catalysed by adenine phosphoribosyltransferase: PA1S_18310.
- ATP <=> AMP. ATP + H2O <=> AMP + Diphosphate (R00087, EC 3.6.1.9). Catalysed by nucleoside triphosphate diphosphatase: PA1S_21745.
- ATP <=> 3',5'-Cyclic AMP. ATP <=> 3',5'-Cyclic AMP + Diphosphate (R00089, EC 4.6.1.1). Catalysed by adenylate cyclase: PA1S_09290; adenylate cyclase, class 1: PA1S_28515.
- 3',5'-Cyclic AMP <=> AMP. 3',5'-Cyclic AMP + H2O <=> AMP (R00191, EC 3.1.4.53). Catalysed by 3',5'-cyclic-AMP phosphodiesterase: PA1S_26955.
- dATP <=> dADP. dATP + Pyruvate <=> dADP + Phosphoenolpyruvate (R01138, EC 2.7.1.40). Catalysed by pyruvate kinase: PA1S_18535, PA1S_23535.
- dADP <=> dAMP. ATP + dAMP <=> ADP + dADP (R01547, EC 2.7.4.3). Catalysed by adenylate kinase: PA1S_06665.
- dAMP <=> Deoxyadenosine. dAMP + H2O <=> Deoxyadenosine + Orthophosphate (R02088, EC 3.1.3.5). Catalysed by 5'/3'-nucleotidase: PA1S_07285.
- ATP <=> dATP. ATP + Formate <=> dATP + CO2 + H2O (R11634, EC 1.1.98.6). Catalysed by ribonucleoside-triphosphate reductase (formate): PA1S_16330.
- Dimethyl sulfone <=> Methanesulfonic acid. Dimethyl sulfone + 2 Reduced FMN + 2 Oxygen <=> Methanesulfonic acid + Formaldehyde + 2 FMN + 2 H2O (R10203, EC 1.14.14.35). Catalysed by dimethylsulfone monooxygenase: PA1S_05060.
- Methanesulfonic acid <=> Sulfite. Methanesulfonic acid + Reduced FMN + Oxygen <=> FMN + Sulfite + H2O + Formaldehyde (R10206, EC 1.14.14.34, 1.14.14.5). Catalysed by FMN reductase: PA1S_08085, PA1S_13840; alkanesulfonate monooxygenase: PA1S_08095, PA1S_12610, PA1S_12620, PA1S_13845.
- L-Methionine <=> L-Methionine S-oxide. L-Methionine + Thioredoxin disulfide + H2O <=> L-Methionine S-oxide + Thioredoxin (R02025, EC 1.8.4.14). Catalysed by L-methionine (R)-S-oxide reductase: PA1S_11305.
- Cob(I)yrinate a,c diamide <=> Adenosyl cobyrinate a,c diamide. Cob(I)yrinate a,c diamide + ATP <=> Adenosyl cobyrinate a,c diamide + Triphosphate (R05220, EC 2.5.1.17). Catalysed by cob(I)alamin adenosyltransferase: PA1S_23895; cob(I)alamin adenosyltransferase: PA1S_19545.
- 1-(5'-Phosphoribosyl)-5-amino-4-imidazolecarboxamide <=> 5-Amino-4-imidazolecarboxyamide. 1-(5'-Phosphoribosyl)-5-amino-4-imidazolecarboxamide + Diphosphate <=> 5-Amino-4-imidazolecarboxyamide + 5-Phospho-alpha-D-ribose 1-diphosphate (R04378, EC 2.4.2.7). Catalysed by adenine phosphoribosyltransferase: PA1S_18310.
- Hypoxanthine <=> Adenine. Adenine + H2O <=> Hypoxanthine + Ammonia (R01244, EC 3.5.4.2). Catalysed by adenine deaminase: PA1S_00780.
- IMP <=> Hypoxanthine. IMP + Diphosphate <=> Hypoxanthine + 5-Phospho-alpha-D-ribose 1-diphosphate (R01132, EC 2.4.2.8). Catalysed by hypoxanthine phosphoribosyltransferase: PA1S_25180.
- Dimethylallyl diphosphate <=> tRNA containing 6-isopentenyladenosine. Dimethylallyl diphosphate + tRNA adenine <=> Diphosphate + tRNA containing 6-isopentenyladenosine (R01122, EC 2.5.1.75). Catalysed by tRNA dimethylallyltransferase: miaA (PA1S_26835).
- 3-Methyl-2-oxobutanoic acid <=> L-Valine. L-Valine + Pyruvate <=> 3-Methyl-2-oxobutanoic acid + L-Alanine (R01215, EC 2.6.1.66). Catalysed by alanine-synthesizing transaminase: PA1S_11275.
- 3-Methyl-2-oxobutanoic acid <=> L-Valine. L-Valine + H2O + NAD+ <=> 3-Methyl-2-oxobutanoic acid + Ammonia + NADH + H+ (R01434, EC 1.4.1.9). Catalysed by leucine dehydrogenase: PA1S_08225.
- 3-Methyl-2-oxobutanoic acid <=> [Dihydrolipoyllysine-residue (2-methylpropanoyl)transferase] S-(2-methylpropanoyl)dihydrolipoyllysine. 3-Methyl-2-oxobutanoic acid + Enzyme N6-(lipoyl)lysine <=> [Dihydrolipoyllysine-residue (2-methylpropanoyl)transferase] S-(2-methylpropanoyl)dihydrolipoyllysine + CO2 (R01701, EC 1.2.4.4). Catalysed by 2-oxoisovalerate dehydrogenase E1 component subunit alpha: PA1S_08230, PA1S_14385; 2-oxoisovalerate dehydrogenase E1 component subunit beta: PA1S_08235, PA1S_14380.
- 2-Oxobutanoate <=> 2-(alpha-Hydroxypropyl)thiamine diphosphate. 2-Oxobutanoate + Thiamin diphosphate <=> 2-(alpha-Hydroxypropyl)thiamine diphosphate + CO2 (R10996, EC 1.2.4.4). Catalysed by 2-oxoisovalerate dehydrogenase E1 component subunit alpha: PA1S_08230, PA1S_14385; 2-oxoisovalerate dehydrogenase E1 component subunit beta: PA1S_08235, PA1S_14380.
- 2-(alpha-Hydroxypropyl)thiamine diphosphate <=> Enzyme N6-(S-propyldihydrolipoyl)lysine. 2-(alpha-Hydroxypropyl)thiamine diphosphate + Enzyme N6-(lipoyl)lysine <=> Enzyme N6-(S-propyldihydrolipoyl)lysine + Thiamin diphosphate (R10997, EC 1.2.4.4). Catalysed by 2-oxoisovalerate dehydrogenase E1 component subunit alpha: PA1S_08230, PA1S_14385; 2-oxoisovalerate dehydrogenase E1 component subunit beta: PA1S_08235, PA1S_14380.
- (S)-3-Methyl-2-oxopentanoic acid <=> L-Isoleucine. L-Isoleucine + NAD+ + H2O <=> (S)-3-Methyl-2-oxopentanoic acid + Ammonia + NADH + H+ (R02196, EC 1.4.1.9). Catalysed by leucine dehydrogenase: PA1S_08225.
- (S)-3-Methyl-2-oxopentanoic acid <=> [Dihydrolipoyllysine-residue (2-methylpropanoyl)transferase] S-(2-methylbutanoyl)dihydrolipoyllysine. (S)-3-Methyl-2-oxopentanoic acid + Enzyme N6-(lipoyl)lysine <=> [Dihydrolipoyllysine-residue (2-methylpropanoyl)transferase] S-(2-methylbutanoyl)dihydrolipoyllysine + CO2 (R04225, EC 1.2.4.4). Catalysed by 2-oxoisovalerate dehydrogenase E1 component subunit alpha: PA1S_08230, PA1S_14385; 2-oxoisovalerate dehydrogenase E1 component subunit beta: PA1S_08235, PA1S_14380.
- (S)-2-Methylbutanoyl-CoA <=> [Dihydrolipoyllysine-residue (2-methylpropanoyl)transferase] S-(2-methylbutanoyl)dihydrolipoyllysine. (S)-2-Methylbutanoyl-CoA + Enzyme N6-(dihydrolipoyl)lysine <=> CoA + [Dihydrolipoyllysine-residue (2-methylpropanoyl)transferase] S-(2-methylbutanoyl)dihydrolipoyllysine (R03174, EC 2.3.1.168). Catalysed by 2-oxoisovalerate dehydrogenase E2 component (dihydrolipoyl transacylase): PA1S_08240, PA1S_14375.
- D-Fructose <=> D-Fructose 6-phosphate. ATP + D-Fructose <=> ADP + D-Fructose 6-phosphate (R00760, EC 2.7.1.4). Catalysed by fructokinase: PA1S_13905.
- D-Fructose 1-phosphate <=> Glycerone phosphate. D-Fructose 1-phosphate <=> Glycerone phosphate + D-Glyceraldehyde (R02568, EC 4.1.2.13). Catalysed by fructose-bisphosphate aldolase, class II: PA1S_02805.
- D-Fructose 1-phosphate <=> D-Fructose 1,6-bisphosphate. ATP + D-Fructose 1-phosphate <=> ADP + D-Fructose 1,6-bisphosphate (R13203, EC 2.7.1.56). Catalysed by 1-phosphofructokinase: PA1S_07615.
- D-Fructose <=> D-Fructose 1-phosphate. Protein N(pi)-phospho-L-histidine + D-Fructose <=> Protein histidine + D-Fructose 1-phosphate (R03232, EC 2.7.1.202). Catalysed by fructose PTS system EIIBC or EIIC component: PA1S_07620.
- beta-D-Glucose <=> beta-D-Glucose 6-phosphate. ATP + beta-D-Glucose <=> ADP + beta-D-Glucose 6-phosphate (R01600, EC 2.7.1.2). Catalysed by glucokinase: PA1S_09415.
- CTP <=> CMP. CTP + H2O <=> CMP + Diphosphate (R00515, EC 3.6.1.9, 3.6.1.-). Catalysed by nucleoside triphosphate diphosphatase: PA1S_21745; nucleoside triphosphate pyrophosphatase: PA1S_24290.
- CMP <=> Cytosine. CMP + H2O <=> Cytosine + D-Ribose 5-phosphate (R00510, EC 3.2.2.10). Catalysed by pyrimidine/purine-5'-nucleotide nucleosidase: PA1S_04245.
- CMP <=> Cytidine. CMP + H2O <=> Cytidine + Orthophosphate (R00511, EC 3.1.3.5). Catalysed by 5'/3'-nucleotidase: PA1S_07285.
- Uracil <=> Cytosine. Cytosine + H2O <=> Uracil + Ammonia (R00974, EC 3.5.4.1). Catalysed by cytosine/creatinine deaminase: PA1S_02215.
- Cytidine <=> Cytosine. Cytidine + Orthophosphate <=> Cytosine + alpha-D-Ribose 1-phosphate (R02296, EC 2.4.2.2). Catalysed by purine/pyrimidine-nucleoside phosphorylase: PA1S_18150.
- CDP <=> CMP. ATP + CMP <=> ADP + CDP (R00512, EC 2.7.4.25). Catalysed by CMP/dCMP kinase: PA1S_09565.
- dCTP <=> dUTP. dCTP + H2O <=> dUTP + Ammonia (R02325, EC 3.5.4.13). Catalysed by dCTP deaminase: dcd (PA1S_07915).
- dUDP <=> dUMP. ATP + dUMP <=> ADP + dUDP (R02098, EC 2.7.4.9). Catalysed by dTMP kinase: PA1S_10585.
- dUTP <=> UTP. UTP + Formate <=> dUTP + CO2 + H2O (R11635, EC 1.1.98.6). Catalysed by ribonucleoside-triphosphate reductase (formate): PA1S_16330.
- CTP <=> dCTP. CTP + Formate <=> dCTP + CO2 + H2O (R11636, EC 1.1.98.6). Catalysed by ribonucleoside-triphosphate reductase (formate): PA1S_16330.
- D-Serine <=> Pyruvate. D-Serine <=> Pyruvate + Ammonia (R00221, EC 4.3.1.18). Catalysed by D-serine dehydratase: PA1S_08560.
- L-Serine <=> Dehydroalanine. L-Serine <=> Dehydroalanine + H2O (R00590, EC 4.3.1.17). Catalysed by L-serine dehydratase: PA1S_13395, PA1S_29075.
- L-Serine <=> L-Cysteine. L-Serine + Hydrogen sulfide <=> L-Cysteine + H2O (R00891, EC 4.2.1.22). Catalysed by cystathionine beta-synthase: PA1S_02025.
- L-Serine <=> 5,10-Methylenetetrahydromethanopterin. L-Serine + 5,6,7,8-Tetrahydromethanopterin <=> 5,10-Methylenetetrahydromethanopterin + Glycine + H2O (R09099, EC 2.1.2.1). Catalysed by glycine hydroxymethyltransferase: glyA.
- D-Glycerate <=> 2-Hydroxy-3-oxopropanoate. D-Glycerate + NAD+ <=> 2-Hydroxy-3-oxopropanoate + NADH + H+ (R01745, EC 1.1.1.60). Catalysed by 2-hydroxy-3-oxopropionate reductase: PA1S_18525.
- D-Glycerate <=> 2-Hydroxy-3-oxopropanoate. D-Glycerate + NADP+ <=> 2-Hydroxy-3-oxopropanoate + NADPH + H+ (R01747, EC 1.1.1.60). Catalysed by 2-hydroxy-3-oxopropionate reductase: PA1S_18525.
- Chitin <=> N-Acetyl-D-glucosamine. Chitin + H2O <=> N-Acetyl-D-glucosamine + Chitin (R01206, EC 3.2.1.14). Catalysed by chitinase: PA1S_14120.
- N-Acetyl-D-glucosamine <=> N-Acetyl-alpha-D-glucosamine 1-phosphate. N-Acetyl-D-glucosamine + ATP <=> N-Acetyl-alpha-D-glucosamine 1-phosphate + ADP (R08968, EC 2.7.1.162, 2.7.1.-). Catalysed by N-acetylmuramate 1-kinase: PA1S_03020.
- Chitin <=> Chitobiose. Chitin + H2O <=> Chitobiose + Chitin (R02334, EC 3.2.1.14). Catalysed by chitinase: PA1S_14120.
- Chitobiose <=> N-Acetyl-D-glucosamine. Chitobiose + H2O <=> 2 N-Acetyl-D-glucosamine (R00022, EC 3.2.1.52). Catalysed by beta-N-acetylhexosaminidase: PA1S_10365.
- Uroporphyrinogen I <=> Coproporphyrinogen I. Uroporphyrinogen I <=> Coproporphyrinogen I + 4 CO2 (R04972, EC 4.1.1.37). Catalysed by uroporphyrinogen decarboxylase: hemE.
- Protoporphyrin <=> Magnesium protoporphyrin. ATP + Protoporphyrin + Magnesium cation + H2O <=> ADP + Orthophosphate + Magnesium protoporphyrin + 2 H+ (R03877, EC 6.6.1.1). Catalysed by magnesium chelatase subunit I: PA1S_10690.
- Heme <=> Heme O. Heme + H2O + trans,trans-Farnesyl diphosphate <=> Heme O + Diphosphate (R07411, EC 2.5.1.141). Catalysed by heme o synthase: PA1S_00605, PA1S_19300.
- Heme O <=> Heme A. Heme O + H2O + 2 Acceptor <=> Heme A + 2 Reduced acceptor (R07412, EC 1.17.99.9). Catalysed by heme a synthase: PA1S_00600.
- Hydroxyproline <=> L-1-Pyrroline-3-hydroxy-5-carboxylate. Hydroxyproline + NAD+ <=> L-1-Pyrroline-3-hydroxy-5-carboxylate + NADH + H+ (R03291, EC 1.5.1.2). Catalysed by pyrroline-5-carboxylate reductase: PA1S_01995.
- Hydroxyproline <=> L-1-Pyrroline-3-hydroxy-5-carboxylate. Hydroxyproline + NADP+ <=> L-1-Pyrroline-3-hydroxy-5-carboxylate + NADPH + H+ (R03293, EC 1.5.1.2). Catalysed by pyrroline-5-carboxylate reductase: PA1S_01995.
- alpha-D-Ribose 1-phosphate <=> D-Ribose 5-phosphate (R01057, EC 5.4.2.2). Catalysed by phosphomannomutase / phosphoglucomutase: PA1S_28765.
- UMP <=> UTP. UTP + H2O <=> UMP + Diphosphate (R00662, EC 3.6.1.9, 3.6.1.-). Catalysed by nucleoside triphosphate diphosphatase: PA1S_21745; nucleoside triphosphate pyrophosphatase: PA1S_24290; UTP pyrophosphatase: PA1S_02830.
- UMP <=> Uridine. UMP + H2O <=> Uridine + Orthophosphate (R00963, EC 3.1.3.5). Catalysed by 5'/3'-nucleotidase: PA1S_07285.
- UMP <=> Uracil. UMP + Diphosphate <=> Uracil + 5-Phospho-alpha-D-ribose 1-diphosphate (R00966, EC 2.4.2.9). Catalysed by uracil phosphoribosyltransferase: upp (PA1S_25185); pyrimidine operon attenuation protein / uracil phosphoribosyltransferase: PA1S_02045.
- UMP <=> Uracil. UMP + H2O <=> Uracil + D-Ribose 5-phosphate (R12955, EC 3.2.2.10). Catalysed by pyrimidine/purine-5'-nucleotide nucleosidase: PA1S_04245.
- Riboflavin <=> FMN. FMN + H2O <=> Riboflavin + Orthophosphate (R00548, EC 3.1.3.102, 3.1.3.2). Catalysed by acid phosphatase (class A): PA1S_00980; FMN hydrolase / 5-amino-6-(5-phospho-D-ribitylamino)uracil phosphatase: PA1S_28560.
- Thiamin diphosphate <=> Thiamin monophosphate. Thiamin diphosphate + H2O <=> Thiamin monophosphate + Orthophosphate (R00615, EC 3.6.1.-). Catalysed by ribosome biogenesis GTPase / thiamine phosphate phosphatase: PA1S_26870.
- Thiamin diphosphate <=> Thiamin triphosphate. Thiamin diphosphate + ADP <=> Thiamin triphosphate + AMP (R11319, EC 2.7.4.3). Catalysed by adenylate kinase: PA1S_06665.
- 1-Phosphatidyl-D-myo-inositol <=> Inositol 1-phosphate. 1-Phosphatidyl-D-myo-inositol + H2O <=> Inositol 1-phosphate + 1,2-Diacyl-sn-glycerol (R03332, EC 3.1.4.3). Catalysed by phospholipase C: PA1S_08750, PA1S_22225.
- Inositol 1-phosphate <=> myo-Inositol. Inositol 1-phosphate + H2O <=> myo-Inositol + Orthophosphate (R01185, EC 3.1.3.25). Catalysed by myo-inositol-1(or 4)-monophosphatase: PA1S_05965.
- Triacylated phosphatidyl-myo-inositol dimannoside <=> Triacylated phosphatidyl-myo-inositol trimannoside. GDP-D-mannose + Triacylated phosphatidyl-myo-inositol dimannoside <=> GDP + Triacylated phosphatidyl-myo-inositol trimannoside (R11994, EC 2.4.1.-). Catalysed by alpha-1,6-mannosyltransferase: PA1S_23440.
- Menaquinone <=> Menaquinol. Menaquinone + H+ + NADH <=> Menaquinol + NAD+ (R02964, EC 1.6.5.2). Catalysed by NAD(P)H dehydrogenase (quinone): PA1S_19775, PA1S_19780, PA1S_22180, PA1S_26985; NAD(P)H dehydrogenase (quinone): PA1S_21670.
- 4-Hydroxybenzoate <=> 3,4-Dihydroxybenzoate. 4-Hydroxybenzoate + Oxygen + NADPH + H+ <=> 3,4-Dihydroxybenzoate + NADP+ + H2O (R01298, EC 1.14.13.2). Catalysed by p-hydroxybenzoate 3-monooxygenase: PA1S_01270.
- 2-Polyprenyl-6-methoxyphenol <=> 2-Polyprenyl-6-methoxy-1,4-benzoquinone. 2-Polyprenyl-6-methoxyphenol + Oxygen <=> 2-Polyprenyl-6-methoxy-1,4-benzoquinone + H2O (R08773, EC 1.14.13.-). Catalysed by 2-octaprenyl-6-methoxyphenol hydroxylase: PA1S_28260.
- 2-Polyprenyl-6-methoxy-1,4-benzoquinone <=> 2-Polyprenyl-3-methyl-6-methoxy-1,4-benzoquinone. 2-Polyprenyl-6-methoxy-1,4-benzoquinone + S-Adenosyl-L-methionine <=> 2-Polyprenyl-3-methyl-6-methoxy-1,4-benzoquinone + S-Adenosyl-L-homocysteine (R08774). Catalysed by demethylmenaquinone methyltransferase / 2-methoxy-6-polyprenyl-1,4-benzoquinol methylase: ubiE.
- 2-Polyprenyl-3-methyl-6-methoxy-1,4-benzoquinone <=> 2-Polyprenyl-3-methyl-5-hydroxy-6-methoxy-1,4-benzoquinone. 2-Polyprenyl-3-methyl-6-methoxy-1,4-benzoquinone + Reduced acceptor + Oxygen <=> 2-Polyprenyl-3-methyl-5-hydroxy-6-methoxy-1,4-benzoquinone + Acceptor + H2O (R08775, EC 1.14.13.-). Catalysed by 3-demethoxyubiquinol 3-hydroxylase: PA1S_03305.
- Links Ubiquinol and Ubiquinone. 2 Ubiquinol + Oxygen + 4 H+ <=> 2 Ubiquinone + 2 H2O + 4 H+ (R11325, EC 7.1.1.7). Catalysed by cytochrome bd ubiquinol oxidase subunit I: PA1S_05180; cytochrome bd ubiquinol oxidase subunit II: PA1S_05185.
- Links Ubiquinol and Ubiquinone. 2 Ubiquinol + Oxygen + 8 H+ <=> 2 Ubiquinone + 2 H2O + 8 H+ (R11335, EC 7.1.1.3). Catalysed by cytochrome o ubiquinol oxidase subunit II: PA1S_19320; cytochrome o ubiquinol oxidase subunit I: PA1S_19315.
- meso-2,6-Diaminoheptanedioate <=> UDP-N-acetylmuramoyl-L-alanyl-gamma-D-glutamyl-meso-2,6-diaminopimelate. ATP + UDP-N-acetylmuramoyl-L-alanyl-D-glutamate + meso-2,6-Diaminoheptanedioate <=> ADP + Orthophosphate + UDP-N-acetylmuramoyl-L-alanyl-gamma-D-glutamyl-meso-2,6-diaminopimelate (R02788, EC 6.3.2.13). Catalysed by UDP-N-acetylmuramoyl-L-alanyl-D-glutamate--2,6-diaminopimelate ligase: PA1S_23985.
- UDP-N-acetylmuramoyl-L-alanyl-gamma-D-glutamyl-meso-2,6-diaminopimelate <=> UDP-N-acetylmuramoyl-L-alanyl-D-glutamyl-6-carboxy-L-lysyl-D-alanyl-D-alanine. ATP + UDP-N-acetylmuramoyl-L-alanyl-gamma-D-glutamyl-meso-2,6-diaminopimelate + D-Alanyl-D-alanine <=> ADP + Orthophosphate + UDP-N-acetylmuramoyl-L-alanyl-D-glutamyl-6-carboxy-L-lysyl-D-alanyl-D-alanine (R04617, EC 6.3.2.10). Catalysed by UDP-N-acetylmuramoyl-tripeptide--D-alanyl-D-alanine ligase: PA1S_23980.
- UDP-N-acetylmuramoyl-L-alanyl-D-glutamyl-6-carboxy-L-lysyl-D-alanyl-D-alanine <=> Undecaprenyl-diphospho-N-acetylmuramoyl-L-alanyl-D-glutamyl-meso-2,6-diaminopimeloyl-D-alanyl-D-alanine. UDP-N-acetylmuramoyl-L-alanyl-D-glutamyl-6-carboxy-L-lysyl-D-alanyl-D-alanine + di-trans,poly-cis-Undecaprenyl phosphate <=> UMP + Undecaprenyl-diphospho-N-acetylmuramoyl-L-alanyl-D-glutamyl-meso-2,6-diaminopimeloyl-D-alanyl-D-alanine (R05630, EC 2.7.8.13). Catalysed by phospho-N-acetylmuramoyl-pentapeptide-transferase: PA1S_23975.
- Undecaprenyl-diphospho-N-acetylmuramoyl-L-alanyl-D-glutamyl-meso-2,6-diaminopimeloyl-D-alanyl-D-alanine <=> Undecaprenyl-diphospho-N-acetylmuramoyl-(N-acetylglucosamine)-L-alanyl-D-glutamyl-meso-2,6-diaminopimeloyl-D-alanyl-D-alanine. Undecaprenyl-diphospho-N-acetylmuramoyl-L-alanyl-D-glutamyl-meso-2,6-diaminopimeloyl-D-alanyl-D-alanine + UDP-N-acetyl-alpha-D-glucosamine <=> Undecaprenyl-diphospho-N-acetylmuramoyl-(N-acetylglucosamine)-L-alanyl-D-glutamyl-meso-2,6-diaminopimeloyl-D-alanyl-D-alanine + UDP (R05032, EC 2.4.1.227). Catalysed by UDP-N-acetylglucosamine--N-acetylmuramyl-(pentapeptide) pyrophosphoryl-undecaprenol N-acetylglucosamine transferase: murG (PA1S_23960).
- UDP-glucose <=> D-Glucose 1-phosphate. UDP-glucose + H2O <=> UMP + D-Glucose 1-phosphate (R00287, EC 3.6.1.9). Catalysed by nucleoside triphosphate diphosphatase: PA1S_21745.
- alpha,alpha-Trehalose <=> D-Glucose. alpha,alpha-Trehalose + H2O <=> 2 D-Glucose (R00010, EC 3.2.1.28). Catalysed by alpha,alpha-trehalase: treA (PA1S_13545).
- Cellobiose <=> D-Glucose. Cellobiose + H2O <=> 2 D-Glucose (R00306, EC 3.2.1.21). Catalysed by beta-glucosidase: PA1S_17375.
- Cellodextrin <=> Cellobiose. Cellodextrin + (n-2) H2O <=> (n-2) D-Glucose + Cellobiose (R02887, EC 3.2.1.21). Catalysed by beta-glucosidase: PA1S_17375.
- beta-D-Glucoside <=> D-Glucose. beta-D-Glucoside + H2O <=> D-Glucose + ROH (R03527, EC 3.2.1.21). Catalysed by beta-glucosidase: PA1S_17375.
- D-Glucuronolactone <=> D-Glucarate. D-Glucuronolactone + NAD+ + 2 H2O <=> D-Glucarate + NADH + H+ (R02957, EC 1.2.1.3). Catalysed by aldehyde dehydrogenase (NAD+): PA1S_26595.
- L-Lyxonate <=> 2-Dehydro-3-deoxy-L-arabinonate. L-Lyxonate <=> 2-Dehydro-3-deoxy-L-arabinonate + H2O (R12761, EC 4.2.1.176). Catalysed by L-lyxonate dehydratase: PA1S_14655.
- O-Succinyl-L-homoserine <=> L-Homocysteine. O-Succinyl-L-homoserine + Hydrogen sulfide <=> L-Homocysteine + Succinate (R01288, EC 2.5.1.-). Catalysed by O-succinylhomoserine sulfhydrylase: PA1S_09830.
- Toluate <=> cis-1,2-Dihydroxy-4-methylcyclohexa-3,5-diene-1-carboxylate. Toluate + Oxygen + NADPH + H+ <=> cis-1,2-Dihydroxy-4-methylcyclohexa-3,5-diene-1-carboxylate + NADP+ (R05291, EC 1.14.12.-). Catalysed by benzoate/toluate 1,2-dioxygenase subunit alpha: PA1S_13055; benzoate/toluate 1,2-dioxygenase subunit beta: PA1S_13060; benzoate/toluate 1,2-dioxygenase reductase component: PA1S_13065.
- cis-1,2-Dihydroxy-4-methylcyclohexa-3,5-diene-1-carboxylate <=> 4-Methylcatechol. cis-1,2-Dihydroxy-4-methylcyclohexa-3,5-diene-1-carboxylate + NADP+ <=> 4-Methylcatechol + CO2 + NADPH + H+ (R05293, EC 1.3.1.67). Catalysed by dihydroxycyclohexadiene carboxylate dehydrogenase: benD.
- Indole-3-acetaldehyde <=> Indole-3-acetate. Indole-3-acetaldehyde + NAD+ + H2O <=> Indole-3-acetate + NADH + H+ (R02678, EC 1.2.1.3). Catalysed by aldehyde dehydrogenase (NAD+): PA1S_26595.
- (Indol-3-yl)acetamide <=> Indole-3-acetate. (Indol-3-yl)acetamide + H2O <=> Indole-3-acetate + Ammonia (R03096, EC 3.5.1.4). Catalysed by amidase: PA1S_01045, PA1S_04005, amiE, PA1S_23080, PA1S_23600.
- 4-Hydroxybenzoyl-CoA <=> 4-Hydroxybenzoate. 4-Hydroxybenzoyl-CoA + H2O <=> 4-Hydroxybenzoate + CoA (R01301, EC 3.1.2.23). Catalysed by 4-hydroxybenzoyl-CoA thioesterase: PA1S_21570.
- 3,4-Dihydroxyphenylacetaldehyde <=> 3,4-Dihydroxyphenylacetate. 3,4-Dihydroxyphenylacetaldehyde + NAD+ + H2O <=> 3,4-Dihydroxyphenylacetate + NADH + H+ (R03300, EC 1.2.1.39). Catalysed by phenylacetaldehyde dehydrogenase: PA1S_04465.
- L-Formylkynurenine <=> Formylanthranilate. L-Formylkynurenine + H2O <=> Formylanthranilate + L-Alanine (R03936, EC 3.7.1.3). Catalysed by kynureninase: PA1S_15280.
- Formylanthranilate <=> Anthranilate. Formylanthranilate + H2O <=> Formate + Anthranilate (R00988, EC 3.5.1.9). Catalysed by arylformamidase: PA1S_15275.
- Anthranilate <=> L-Kynurenine. L-Kynurenine + H2O <=> Anthranilate + L-Alanine (R00987, EC 3.7.1.3). Catalysed by kynureninase: PA1S_15280.
- 3-Hydroxyanthranilate <=> Cinnavalininate. 2 3-Hydroxyanthranilate + 4 Oxygen <=> Cinnavalininate + 2 Superoxide + 2 Hydrogen peroxide + 2 H+ (R02670, EC 1.11.1.6). Catalysed by catalase: PA1S_03640, katE (PA1S_14960), PA1S_25000.
- Nicotinate D-ribonucleotide <=> Nicotinate. Nicotinate D-ribonucleotide + Diphosphate + ADP + Orthophosphate <=> Nicotinate + 5-Phospho-alpha-D-ribose 1-diphosphate + ATP + H2O + H+ (R01724, EC 6.3.4.21). Catalysed by nicotinate phosphoribosyltransferase: PA1S_23775, PA1S_26695.
- Nicotinate <=> Nicotinamide. Nicotinamide + H2O <=> Nicotinate + Ammonia (R01268, EC 3.5.1.19). Catalysed by nicotinamidase/pyrazinamidase: PA1S_26690.
- Nicotinate D-ribonucleotide <=> Deamino-NAD+. Deamino-NAD+ + H2O <=> AMP + Nicotinate D-ribonucleotide (R03004, EC 3.6.1.22, 3.6.1.9). Catalysed by NAD+ diphosphatase: PA1S_16845; nucleoside triphosphate diphosphatase: PA1S_21745.
- Nicotinate D-ribonucleotide <=> Nicotinate D-ribonucleoside. Nicotinate D-ribonucleotide + H2O <=> Nicotinate D-ribonucleoside + Orthophosphate (R03346, EC 3.1.3.5). Catalysed by 5'/3'-nucleotidase: PA1S_07285.
- NAD+ <=> NADP+. ATP + NAD+ <=> ADP + NADP+ (R00104, EC 2.7.1.23). Catalysed by NAD+ kinase: ppnK (PA1S_09940).
- NAD+ <=> NADP+. NADPH + NAD+ <=> NADP+ + NADH (R00112, EC 1.6.1.1). Catalysed by NAD(P) transhydrogenase: PA1S_10435.
- NAD+ <=> Nicotinamide. NAD+ + Histone N6-acetyl-L-lysine + H2O <=> Nicotinamide + Histone-L-lysine + O-Acetyl-ADP-ribose + H+ (R10633, EC 2.3.1.286). Catalysed by NAD-dependent protein deacetylase/lipoamidase: PA1S_19915, PA1S_20260.
- NAD+ <=> Nicotinamide. NAD+ + Protein N6-acetyl-L-lysine + H2O <=> Nicotinamide + Protein lysine + O-Acetyl-ADP-ribose + H+ (R10634, EC 2.3.1.286). Catalysed by NAD-dependent protein deacetylase/lipoamidase: PA1S_19915, PA1S_20260.
- NAD+ <=> NADP+. NADPH + NAD+ + H+ <=> NADP+ + NADH + H+ (R13176, EC 7.1.1.1). Catalysed by proton-translocating NAD(P)+ transhydrogenase subunit alpha: PA1S_01005, PA1S_01010; proton-translocating NAD(P)+ transhydrogenase subunit beta: PA1S_01015.
- dGDP <=> dGTP. dGTP + Pyruvate <=> dGDP + Phosphoenolpyruvate (R01858, EC 2.7.1.40). Catalysed by pyruvate kinase: PA1S_18535, PA1S_23535.
- dGDP <=> dGMP. ATP + dGMP <=> ADP + dGDP (R02090, EC 2.7.4.8). Catalysed by guanylate kinase: PA1S_28835.
- dCDP <=> dCMP. ATP + dCMP <=> ADP + dCDP (R01665, EC 2.7.4.25). Catalysed by CMP/dCMP kinase: PA1S_09565.
- 4-Methyl-2-oxopentanoate <=> L-Leucine. L-Leucine + H2O + NAD+ <=> 4-Methyl-2-oxopentanoate + Ammonia + NADH + H+ (R01088, EC 1.4.1.9). Catalysed by leucine dehydrogenase: PA1S_08225.
- Links Enzyme N6-(lipoyl)lysine + 4-Methyl-2-oxopentanoate and [Dihydrolipoyllysine-residue (2-methylpropanoyl)transferase] S-(3-methylbutanoyl)dihydrolipoyllysine. 4-Methyl-2-oxopentanoate + Enzyme N6-(lipoyl)lysine <=> [Dihydrolipoyllysine-residue (2-methylpropanoyl)transferase] S-(3-methylbutanoyl)dihydrolipoyllysine + CO2 (R01702, EC 1.2.4.4). Catalysed by 2-oxoisovalerate dehydrogenase E1 component subunit alpha: PA1S_08230, PA1S_14385; 2-oxoisovalerate dehydrogenase E1 component subunit beta: PA1S_08235, PA1S_14380.
- GDP-mannose <=> GDP-D-mannuronate. GDP-mannose + H2O + 2 NAD+ <=> GDP-D-mannuronate + 2 NADH + 2 H+ (R00880, EC 1.1.1.132). Catalysed by GDP-mannose 6-dehydrogenase: PA1S_07720.
- GDP-D-mannuronate <=> (beta-D-Mannuronate)n. GDP-D-mannuronate + (beta-D-Mannuronate)n <=> (beta-D-Mannuronate)n + GDP (R08692, EC 2.4.1.33). Catalysed by mannuronan synthase: PA1S_07715; mannuronan synthase: PA1S_07710.
- (beta-D-Mannuronate)n <=> (Alginate)n (R08693, EC 5.1.3.37). Catalysed by mannuronan 5-epimerase: PA1S_07695.
- (Alginate)n <=> Oligouronide with 4-deoxy-alpha-L-erythro-hex-4-enopyranuronosyl group (R03706, EC 4.2.2.3). Catalysed by poly(beta-D-mannuronate) lyase: algL (PA1S_07685).
- L-Alanine <=> D-Alanine (R00401, EC 5.1.1.1). Catalysed by alanine racemase: alr (PA1S_26750), alr (PA1S_28665).
- (1R,6S)-1,6-Dihydroxycyclohexa-2,4-diene-1-carboxylate <=> Benzoate. Benzoate + NADPH + H+ + Oxygen <=> (1R,6S)-1,6-Dihydroxycyclohexa-2,4-diene-1-carboxylate + NADP+ (R05622, EC 1.14.12.10). Catalysed by benzoate/toluate 1,2-dioxygenase subunit alpha: PA1S_13055; benzoate/toluate 1,2-dioxygenase subunit beta: PA1S_13060; benzoate/toluate 1,2-dioxygenase reductase component: PA1S_13065.
- Formate <=> CO2. Formate + NAD+ <=> H+ + CO2 + NADH (R00519, EC 1.17.1.9). Catalysed by formate dehydrogenase major subunit: PA1S_26155, PA1S_26160; formate dehydrogenase iron-sulfur subunit: PA1S_26150; formate dehydrogenase subunit gamma: PA1S_26145.
- L-Citrulline <=> L-Arginine. L-Arginine + H2O <=> L-Citrulline + Ammonia (R00552, EC 3.5.3.6). Catalysed by arginine deiminase: PA1S_27995.
- 4-Guanidinobutanamide <=> 4-Guanidinobutanoate. 4-Guanidinobutanamide + H2O <=> 4-Guanidinobutanoate + Ammonia (R03180, EC 3.5.1.4). Catalysed by amidase: PA1S_01045, PA1S_04005, amiE, PA1S_23080, PA1S_23600.
- 4-Guanidinobutanoate <=> 4-Aminobutanoate. 4-Guanidinobutanoate + H2O <=> 4-Aminobutanoate + Urea (R01990, EC 3.5.3.7). Catalysed by guanidinobutyrase: PA1S_18855.
- 5-Guanidino-2-oxopentanoate <=> 4-Guanidinobutanal. 5-Guanidino-2-oxopentanoate <=> 4-Guanidinobutanal + CO2 (R03178, EC 4.1.1.75). Catalysed by 5-guanidino-2-oxopentanoate decarboxylase: PA1S_26995.
- 4-Guanidinobutanal <=> 4-Guanidinobutanoate. 4-Guanidinobutanal + NAD+ + H2O <=> 4-Guanidinobutanoate + NADH + H+ (R03177, EC 1.2.1.54). Catalysed by 4-guanidinobutyraldehyde dehydrogenase / NAD-dependent aldehyde dehydrogenase: PA1S_28715.
- L-Arginine <=> 5-Guanidino-2-oxopentanoate. L-Arginine + Pyruvate <=> 5-Guanidino-2-oxopentanoate + L-Alanine (R08197, EC 2.6.1.84). Catalysed by arginine:pyruvate transaminase: PA1S_26990.

Name of this pathway: Metabolic pathways - Pseudomonas aeruginosa PA1
KEGG pathway paep01100
